One subsystem of recon2 (ImNotaGit/MTA), a genome-scale metabolic model of Homo sapiens: 173 reactions and 121 genes (part 1 of 2).

1. R group phosphotase 1
   ATP + Coenzyme A + R total => AMP + Diphosphate + R total Coenzyme A  (cytosol)

2. R group phosphotase 2
   ATP + Coenzyme A + R total 2 position => AMP + Diphosphate + R total 2 coenzyme A  (cytosol)

3. R group phosphotase 3
   ATP + Coenzyme A + R total 3 position => AMP + Diphosphate + R total 3 Coenzyme A  (cytosol)

4. Acetate:CoA ligase (AMP-forming) Pyruvate metabolism EC:6.2.1.1
   ATP + proton + acetate => Diphosphate + Acetyl adenylate  (cytosol)
   Evidence: PMID 10843999, 14086739, 238571, 2901103

5. Acetyl adenylate:CoA ligase (AMP-forming) Pyruvate metabolism EC:6.2.1.1
   Coenzyme A + Acetyl adenylate => proton + AMP + Acetyl-CoA  (cytosol)
   Genes: ACOT12
   Evidence: PMID 10843999, 14086739, 238571, 2901103

6. Succinyl-CoA:glycine C-succinyl-transferase(decarboxylating) EC:2.3.1.37
   Glycine + Succinyl-CoA <=> Coenzyme A + 2-Amino-3-oxoadipate  (mitochondrion)
   Genes: (AV717590.1) or (ENTPD1) or (ENTPD3) or (ENTPD8)
   Evidence: PMID 7592562

7. Succinyl-CoA:glycine C-succinyl-transferase(decarboxylating) EC:2.3.1.37
   proton + 2-Amino-3-oxoadipate <=> carbon dioxide + 5-Amino-4-oxopentanoate  (mitochondrion)
   Genes: (BE966236.1) or (RRM1) or (RRM2) or (RRM2B)
   Evidence: PMID 7592562

8. Glycerone phosphate phosphohydrolase (alkaline optimum) EC:3.1.3.1
   Water + Dihydroxyacetone phosphate <=> hydrogenphosphate + glycerone  (extracellular space)
   Genes: (ACSS1) or (ACSS2) or (ACSS3)
   Evidence: PMID 1730777, 3042787

9. Glycerol:NADP+ oxidoreductase Glycerolipid metabolism EC:1.1.1.72 EC:1.1.1.2
   Nicotinamide adenine dinucleotide phosphate + Glycerol => proton + Nicotinamide adenine dinucleotide phosphate - reduced + D-Glyceraldehyde  (mitochondrion)
   Genes: (DHFR) or (HG2846-HT2983.1)
   Evidence: PMID 11716357, 6753936, 6815419, 8916913, 9693960

10. D-Glyceraldehyde:NAD+ oxidoreductase Glycerolipid metabolism EC:1.2.1.3
   Water + Nicotinamide adenine dinucleotide + D-Glyceraldehyde => 2 proton + Nicotinamide adenine dinucleotide - reduced + D-glycerate  (mitochondrion)
   Genes: DCK
   Evidence: PMID 12705826, 170276, 6189823, 6285247, 8155713

11. ATP:(R)-glycerate 3-phosphotransferase Glycine, serine and threonine metabolism EC:2.7.1.31
   ATP + D-glycerate => proton + ADP + 3-Phospho-D-glycerate  (mitochondrion)
   Genes: (AA526438.1) or (H17063.1) or (MECR) or (PECR)
   Evidence: PMID 16753811, 216417, 2537226, 6252205

12. ATP:D-galactose 1-phosphotransferase Galactose metabolism EC:2.7.1.6
   ATP + D-Galactose => ADP + proton + Galactose-1P  (cytosol)
   Evidence: PMID 8908517

13. UDPglucose:alpha-D-galactose-1-phosphate uridylyltransferase Galactose metabolism / Nucleotide sugars metabolism EC:2.7.7.12
   UDPglucose + Galactose-1P => UDP-D-galactose(2-) + D-Glucose 1-phosphate  (cytosol)
   Genes: CBS
   Evidence: PMID 10993714

14. CMP-N-acetylneuraminate,ferrocytochrome-b5:oxygen oxidoreductase (N-acetyl-hydroxylating) Aminosugars metabolism EC:1.14.18.2
   O2 + proton + Nicotinamide adenine dinucleotide - reduced + CMP-N-acetyl-beta-neuraminate(2-) <=> Water + Nicotinamide adenine dinucleotide + (2R,4S,5R,6R)-2-[({[(2R,3S,4R,5R)-5-(4-amino-2-oxo-1,2-dihydropyrimidin-1-yl)-3,4-dihydroxyoxolan-2-yl]methoxy}phosphinato)oxy]-4-hydroxy-5-(2-hydroxyacetamido)-6-[(1R,2R)-1,2,3-trihydroxypropyl]oxane-2-carboxylate  (cytosol)
   Genes: AFMID
   Evidence: PMID 11211935, 2249689, 8112313

15. cytidine monophospho-N-acetylneuraminic acid hydroxylase  EC:1.14.18.2
   O2 + proton + Nicotinamide adenine dinucleotide phosphate - reduced + CMP-N-acetyl-beta-neuraminate(2-) <=> Water + Nicotinamide adenine dinucleotide phosphate + (2R,4S,5R,6R)-2-[({[(2R,3S,4R,5R)-5-(4-amino-2-oxo-1,2-dihydropyrimidin-1-yl)-3,4-dihydroxyoxolan-2-yl]methoxy}phosphinato)oxy]-4-hydroxy-5-(2-hydroxyacetamido)-6-[(1R,2R)-1,2,3-trihydroxypropyl]oxane-2-carboxylate  (cytosol)
   Genes: (ACP1) or (ACP2) or (ACP5) or (ACP6) or (ACP3) or (AI191472.1) or (ALPI) or (ALPL) or (ALPP) or (ALPG)
   Evidence: PMID 10052592, 1964451, 2249689

16. CTP:N-acylneuraminate cytidylyltransferase Aminosugars metabolism EC:2.7.7.43
   CTP + NeuNGc <=> Diphosphate + (2R,4S,5R,6R)-2-[({[(2R,3S,4R,5R)-5-(4-amino-2-oxo-1,2-dihydropyrimidin-1-yl)-3,4-dihydroxyoxolan-2-yl]methoxy}phosphinato)oxy]-4-hydroxy-5-(2-hydroxyacetamido)-6-[(1R,2R)-1,2,3-trihydroxypropyl]oxane-2-carboxylate  (cytosol)
   Genes: (AI539321.1) or (QPRT)
   Evidence: PMID 1577759, 422125, 4288894, 4803836, 9689047

17. citrate hydro-lyase Citrate cycle (TCA cycle) / Glyoxylate and dicarboxylate metabolism EC:4.2.1.4
   Citrate <=> Water + cis-aconitate(3-)  (mitochondrion)
   Genes: (AI761708.1) or (AMT) or (DLD) or (GLDC)
   Evidence: PMID 15263083, 16511074

18. isocitrate hydro-lyase Citrate cycle (TCA cycle) / Glyoxylate and dicarboxylate metabolism EC:4.2.1.3
   Isocitrate <=> Water + cis-aconitate(3-)  (mitochondrion)
   Genes: QDPR
   Evidence: PMID 15263083, 16511074

19. Propanoate:CoA ligase (AMP-forming) Propanoate metabolism EC:6.2.1.1 EC:6.2.1.17
   ATP + proton + propionate => Diphosphate + Propinol adenylate  (cytosol)
   Genes: (MTHFR) or (HG4234-HT4504.1)
   Evidence: PMID 10843999, 1924964, 2009071, 2884217, 7341659 Closed in the default model.

20. Propinol adenylate:CoA ligase (AMP-forming) Propanoate metabolism EC:6.2.1.17 EC:6.2.1.1
   Coenzyme A + Propinol adenylate => 2 proton + AMP + Propanoyl-CoA  (cytosol)
   Genes: GPD2
   Evidence: PMID 10843999, 1924964, 2009071, 2884217, 7341659 Closed in the default model.

21. Propanoate:CoA ligase (AMP-forming) Propanoate metabolism EC:6.2.1.1 EC:6.2.1.17
   proton + ATP + propionate => Diphosphate + Propinol adenylate  (mitochondrion)
   Genes: (AA664770.1) or (AI684467.1) or (GMPS)
   Evidence: PMID 10843999, 1924964, 2009071, 2884217, 7341659 Closed in the default model.

22. Propinol adenylate:CoA ligase (AMP-forming) Propanoate metabolism EC:6.2.1.17
   Coenzyme A + Propinol adenylate => 2 proton + Propanoyl-CoA + AMP  (mitochondrion)
   Evidence: PMID 10843999, 1924964, 2009071, 2884217, 7341659 Closed in the default model.

23. Propanoyl-CoA:(acceptor) 2,3-oxidoreductase beta-Alanine metabolism EC:1.3.3.6 EC:1.3.99.3
   Propanoyl-CoA + ubiquinone-10 => Ubiquinol-10 + acryloyl-CoA(4-)  (mitochondrion)
   Genes: (ACAA1) or (ACAA2) or (HADHB) or (MYO5B)
   Evidence: PMID 10502673, 3597357, 4062874

24. Lactose 6-phosphate galactohydrolase Galactose metabolism EC:3.2.1.23
   Water + Lactose-6P => 2 proton + hydrogenphosphate + Lactose  (extracellular space)
   Evidence: PMID 3109378 Closed in the default model.

25. pyruvate:[dihydrolipoyllysine-residue acetyltransferase]-lipoyllysine 2-oxidoreductase (decarboxylating, acceptor-acetylating) EC:1.2.4.1
   proton + pyruvate + lipoamide => carbon dioxide + S-Acetyldihydrolipoamide  (mitochondrion)
   Evidence: PMID 18032470, 2323578, 2748588

26. acetyl-CoA:enzyme N6-(dihydrolipoyl)lysine S-acetyltransferase Glycolysis / Gluconeogenesis / Alanine and aspartate metabolism / Pyruvate metabolism EC:2.3.1.12
   Coenzyme A + S-Acetyldihydrolipoamide => Acetyl-CoA + dihydrolipoamide  (mitochondrion)
   Genes: SLC25A1
   Evidence: PMID 12108679, 14741190

27. succinyl-CoA:enzyme N6-(dihydrolipoyl)lysine S-succinyltransferase Citrate cycle (TCA cycle) EC:2.3.1.61
   Succinyl-CoA + dihydrolipoamide <=> Coenzyme A + S-Succinyldihydrolipoamide  (mitochondrion)
   Genes: (AF116616.1) or (PRO1933.1) or (SCD) or (SCD5)
   Evidence: PMID 8076640, 9620315

28. 2-oxoglutarate dehydrogenase E1 component Citrate cycle (TCA cycle) EC:1.2.4.2
   lipoamide + 3-Carboxy-1-hydroxypropyl-ThPP <=> Thiamine diphosphate + S-Succinyldihydrolipoamide  (mitochondrion)
   Genes: SLC27A5
   Evidence: PMID 10676873

29. 2-oxoglutarate dehydrogenase E1 component Citrate cycle (TCA cycle) EC:1.2.4.2
   proton + 2-Oxoglutarate + Thiamine diphosphate => carbon dioxide + 3-Carboxy-1-hydroxypropyl-ThPP  (mitochondrion)
   Evidence: PMID 10676873, 3207422

30. 3-methyl-2-oxobutanoate:[dihydrolipoyllysine-residue (2-methylpropanoyl)transferase] lipoyllysine 2-oxidoreductase (decarboxylating, acceptor-2-methylpropanoylating) EC:1.2.4.4
   proton + 3-methyl-2-oxobutanoate + lipoamide => carbon dioxide + S-(2-Methylpropanoyl)-dihydrolipoamide  (mitochondrion)
   Evidence: PMID 11839747, 12387880, 15576032

31. 4-methyl-2-oxopentanoate:[dihydrolipoyllysine-residue (2-methylpropanoyl)transferase] lipoyllysine 2-oxidoreductase (decarboxylating, acceptor-2-methylpropanoylating) EC:1.2.4.4
   proton + 4-methyl-2-oxopentanoate + lipoamide => carbon dioxide + S-(3-Methylbutanoyl)-dihydrolipoamide  (mitochondrion)
   Evidence: PMID 11839747, 12387880, 15576032

32. 3-methylbutanoyl-CoA:enzyme N6-(dihydrolipoyl)lysine S-(3-methylbutanoyl)transferase Valine, leucine and isoleucine degradation EC:2.3.1.168
   Coenzyme A + S-(3-Methylbutanoyl)-dihydrolipoamide => Isovaleryl-CoA + dihydrolipoamide  (mitochondrion)
   Evidence: PMID 1943690

33. Isomaltose 6-alpha-D-glucanohydrolase Starch and sucrose metabolism EC:3.2.1.10
   Water + Isomaltose <=> 2 D-glucose  (extracellular space)
   Evidence: PMID 17194452

34. D-Glyceraldehyde:NAD+ oxidoreductase Glycerolipid metabolism EC:1.2.1.3
   Water + Nicotinamide adenine dinucleotide + D-Glyceraldehyde <=> 2 proton + Nicotinamide adenine dinucleotide - reduced + D-glycerate  (cytosol)
   Evidence: PMID 12705826, 170276, 6189823, 6285247, 8155713

35. ATP:(R)-glycerate 3-phosphotransferase Glycine, serine and threonine metabolism EC:2.7.1.31
   ATP + D-glycerate => ADP + proton + 3-Phospho-D-glycerate  (cytosol)
   Genes: (ACOT2) or (ACOT4) or (ACOT7) or (BAAT) or (EGFL8) or (ESPN) or (PPT1) or (PPT2) or (R33828.1)
   Evidence: PMID 16753811, 216417, 2537226, 6252205

36. N-acetylneuraminate,ferrocytochrome-b5:oxygen oxidoreductase (N-acetyl-hydroxylating) Aminosugars metabolism EC:1.14.18.2
   Water + O2 + Nicotinamide adenine dinucleotide + 3 N-acetylneuraminate <=> proton + Nicotinamide adenine dinucleotide - reduced + 3 NeuNGc  (cytosol)
   Genes: (BCKDHB) or (TMEM91)
   Evidence: PMID 11522391, 12192086

37. ATP:Sedoheptulose 7-phosphate 1-phosphotransferase EC:2.7.1.11
   ATP + Sedoheptulose 7-phosphate <=> ADP + proton + sedoheptulose 1,7-bisphosphate(4-)  (cytosol)
   Genes: (AI934540.1) or (PNPO) or (W74642.1)
   Evidence: PMID 4084320, 4272358

38. Sedoheptulose 1,7-bisphosphate D-glyceraldehyde-3-phosphate-lyase Carbon fixation EC:4.1.2.13
   sedoheptulose 1,7-bisphosphate(4-) <=> Dihydroxyacetone phosphate + D-Erythrose 4-phosphate  (cytosol)
   Genes: (AI934540.1) or (PNPO) or (W74642.1)
   Evidence: PMID 10214945, 2198022, 4052378, 4084320, 6952783

39. UTP:Sedoheptulose 7-phosphate 1-phosphotransferase EC:2.7.1.11
   UTP + Sedoheptulose 7-phosphate <=> proton + UDP + sedoheptulose 1,7-bisphosphate(4-)  (cytosol)
   Genes: SI
   Evidence: PMID 11945275

40. Isocitrate:NADP+ oxidoreductase (decarboxylating) Citrate cycle (TCA cycle) EC:1.1.1.42
   Nicotinamide adenine dinucleotide phosphate + Isocitrate <=> proton + Nicotinamide adenine dinucleotide phosphate - reduced + oxalatosuccinate(3-)  (cytosol)
   Genes: (AA081045.1) or (AI620219.1) or (ALDH1B1) or (ALDH2) or (ALDH3A2) or (ALDH7A1) or (ALDH9A1) or (AU149534.1) or (T83654.1)
   Evidence: PMID 10521434, 16489927, 9866202

41. Oxalosuccinate:NADP+ oxidoreductase (decarboxylating) Citrate cycle (TCA cycle) EC:1.1.1.42
   proton + oxalatosuccinate(3-) => 2-Oxoglutarate + carbon dioxide  (cytosol)
   Genes: (GPT) or (GPT2)
   Evidence: PMID 16489927, 9866202

42. Isocitrate:NADP+ oxidoreductase (decarboxylating) Citrate cycle (TCA cycle) EC:1.1.1.42
   Nicotinamide adenine dinucleotide phosphate + Isocitrate => proton + Nicotinamide adenine dinucleotide phosphate - reduced + oxalatosuccinate(3-)  (mitochondrion)
   Genes: (AA081045.1) or (AI620219.1) or (ALDH1B1) or (ALDH2) or (ALDH3A2) or (ALDH7A1) or (ALDH9A1) or (AU149534.1) or (T83654.1)
   Evidence: PMID 10521434, 16489927, 9866202

43. Oxalosuccinate:NADP+ oxidoreductase (decarboxylating) Citrate cycle (TCA cycle) EC:1.1.1.42
   proton + oxalatosuccinate(3-) => 2-Oxoglutarate + carbon dioxide  (mitochondrion)
   Genes: (AI971036.1) or (IDH1) or (IDH2)
   Evidence: PMID 16489927, 9866202

44. 2-oxoglutarate:[dihydrolipoyllysine-residue succinyltransferase]-lipoyllysine 2-oxidoreductase (decarboxylating, acceptor-succinylating) EC:1.2.4.2
   proton + 2-Oxoglutarate + lipoamide => carbon dioxide + S-Succinyldihydrolipoamide  (mitochondrion)
   Evidence: PMID 10676873

45. EC:1.1.1.42
   Nicotinamide adenine dinucleotide + Isocitrate <=> proton + Nicotinamide adenine dinucleotide - reduced + oxalatosuccinate(3-)  (mitochondrion)
   Genes: XDH
   Evidence: PMID 10521434, 16489927, 18484410, 9866202

46. Isocitrate:NADP+ oxidoreductase (decarboxylating) Citrate cycle (TCA cycle) EC:1.1.1.42
   Nicotinamide adenine dinucleotide phosphate + Isocitrate <=> proton + Nicotinamide adenine dinucleotide phosphate - reduced + oxalatosuccinate(3-)  (peroxisome)
   Genes: XDH
   Evidence: PMID 10521434, 16489927, 9866202

47. Oxalosuccinate:NADP+ oxidoreductase (decarboxylating) Citrate cycle (TCA cycle) EC:1.1.1.42
   proton + oxalatosuccinate(3-) => 2-Oxoglutarate + carbon dioxide  (peroxisome)
   Genes: (AI971036.1) or (IDH1) or (IDH2)
   Evidence: PMID 16489927, 9866202

48. 2-Oxoadipate:lipoamde 2-oxidoreductase(decarboxylating and acceptor-succinylating) Lysine degradation EC:1.2.4.2
   proton + 2-oxoadipate(2-) + lipoamide => carbon dioxide + S-Glutaryldihydrolipoamide  (mitochondrion)
   Evidence: PMID 10676873

49. Glutaryl-CoA:dihydrolipoamide S-succinyltransferase Lysine degradation EC:2.3.1.61
   Coenzyme A + S-Glutaryldihydrolipoamide => glutaryl-CoA(5-) + dihydrolipoamide  (mitochondrion)
   Genes: SLC25A1
   Evidence: PMID 9620315

50. Phenylacetaldehyde:NAD+ oxidoreductase Phenylalanine metabolism / Styrene degradation EC:1.2.1.5 EC:1.2.1.39
   Water + Nicotinamide adenine dinucleotide + phenylacetaldehyde => 2 proton + Nicotinamide adenine dinucleotide - reduced + phenylacetate  (mitochondrion)
   Genes: XDH
   Evidence: PMID 15230339

51. Aldehyde:NADP+ oxidoreductase Phenylalanine metabolism EC:1.2.1.5
   Water + Nicotinamide adenine dinucleotide phosphate + phenylacetaldehyde => 2 proton + Nicotinamide adenine dinucleotide phosphate - reduced + phenylacetate  (mitochondrion)
   Genes: (AV727381.1) or (CYC1) or (H94367.1) or (UQCR10) or (UQCR11) or (UQCRB) or (UQCRC1) or (UQCRC2) or (UQCRFS1) or (UQCRH) or (UQCRQ)
   Evidence: PMID 17379813, 18621017

52. 4-Nitrophenyl phosphate phosphohydrolase gamma-Hexachlorocyclohexane degradation EC:3.1.3.2 EC:3.1.3.41 EC:3.1.3.1
   Water + 4-nitrophenyl phosphate(2-) <=> 4-nitrophenolate + hydrogenphosphate  (extracellular space)
   Genes: (ALDH1A3) or (ALDH3A1) or (ALDH3B1) or (ALDH3B2) or (U37519.1)
   Evidence: PMID 11797369, 1730777, 388794

53. L-Fucose ketol-isomerase Fructose and mannose metabolism EC:5.3.1.25
   L-fucose => L-Fuculose  (cytosol)
   Evidence: PMID 457669, 5050937

54. CTP:D-Tagatose 6-phosphate 1-phosphotransferase Galactose metabolism EC:2.7.1.11
   CTP + D-tagatofuranose 6-phosphate(2-) <=> proton + CDP + D-tagatofuranose 1,6-bisphosphate(4-)  (cytosol)
   Evidence: PMID 131802, 1810251, 193556, 2987258, 6091737

55. ITP:D-Tagatose 6-phosphate 1-phosphotransferase Galactose metabolism EC:2.7.1.11
   ITP(3-) + D-tagatofuranose 6-phosphate(2-) <=> proton + IDP(3-) + D-tagatofuranose 1,6-bisphosphate(4-)  (cytosol)
   Genes: AOX1
   Evidence: PMID 131802, 1810251

56. Galactosylglycerol galactohydrolase Galactose metabolism EC:3.2.1.22 EC:3.2.1.23
   Water + Galactosylglycerol <=> D-Galactose + Glycerol  (extracellular space)
   Evidence: PMID 3569296

57. (5-Glutamyl)-peptide:amino-acid 5-glutamyltransferase Cyanoamino acid metabolism EC:2.3.2.2
   proton + L-glutamate(1-) + L-3-Cyanoalanine => Water + gamma-Glutamyl-beta-cyanoalanine  (extracellular space)
   Genes: (CFAP410) or (MARK1) or (PFKL) or (PFKM) or (PFKP)
   Evidence: PMID 1968061 Closed in the default model.

58. (5-Glutamyl)-peptide:amino-acid 5-glutamyltransferase Cyanoamino acid metabolism EC:2.3.2.2
   proton + L-glutamate(1-) + L-3-Cyanoalanine => Water + carbon dioxide + gamma-Glutamyl-3-aminopropiononitrile  (extracellular space)
   Genes: (CFAP410) or (MARK1) or (PFKL) or (PFKM) or (PFKP)
   Evidence: PMID 1968061 Closed in the default model.

59. (S)-3-Methyl-2-oxopentanoate:[dihydrolipoyllysine-residue (2-methylpropanoyl)transferase] lipoyllysine 2-oxidoreductase (decarboxylating, acceptor-2-methylpropanoylating) EC:1.2.4.4
   proton + 3-methyl-2-oxopentanoate + lipoamide => carbon dioxide + S-(2-Methylbutanoyl)-dihydrolipoamide  (mitochondrion)
   Evidence: PMID 11839747, 12387880, 15576032

60. (S)-2-methylbutanoyl-CoA:enzyme N6-(dihydrolipoyl)lysine S-(2-methylbutanoyl)transferase Valine, leucine and isoleucine degradation EC:2.3.1.168
   Coenzyme A + S-(2-Methylbutanoyl)-dihydrolipoamide => 2-methylbutanoyl-CoA(4-) + dihydrolipoamide  (mitochondrion)
   Genes: SLC25A1
   Evidence: PMID 1943690

61. 2-Amino-4-hydroxy-6-(erythro-1,2,3-trihydroxypropyl) dihydropteridine triphosphate phosphohydrolase (alkaline optimum) Folate biosynthesis EC:3.1.3.1
   3 Water + 7,8-dihydroneopterin 3'-triphosphate(4-) <=> 2 proton + 3 hydrogenphosphate + Dihydroneopterin  (extracellular space)
   Genes: DBT
   Evidence: PMID 1730777

62. (S)-3-Hydroxyhexadecanoyl-CoA hydro-lyase Fatty acid elongation in mitochondria / Fatty acid metabolism EC:4.2.1.17
   Water + trans-Hexadec-2-enoyl-CoA => (S)-3-Hydroxyhexadecanoyl-CoA  (mitochondrion)
   Evidence: PMID 8012501, 8188243

63. 3-Ketolactose galactohydrolase Galactose metabolism EC:3.2.1.23
   Water + 3-Ketolactose => D-glucose + 3-Keto-beta-D-galactose  (extracellular space)
   Genes: FASN
   Evidence: PMID 3109378 Closed in the default model.

64. 3,4-Dihydroxymandelaldehyde:NAD+ oxidoreductase Tyrosine metabolism EC:1.2.1.5
   Water + Nicotinamide adenine dinucleotide + 3,4-Dihydroxymandelaldehyde <=> 2 proton + Nicotinamide adenine dinucleotide - reduced + 3,4-Dihydroxymandelate  (mitochondrion)
   Genes: (ACAA1) or (ACAA2) or (HADHB) or (MYO5B)
   Evidence: PMID 10424772, 11958479, 3466164

65. 3,4-Dihydroxymandelaldehyde:NADP+ oxidoreductase Tyrosine metabolism EC:1.2.1.5
   Water + Nicotinamide adenine dinucleotide phosphate + 3,4-Dihydroxymandelaldehyde => 2 proton + Nicotinamide adenine dinucleotide phosphate - reduced + 3,4-Dihydroxymandelate  (mitochondrion)
   Genes: FASN
   Evidence: PMID 11790142, 12604221

66. 3-Methoxy-4-hydroxyphenylacetaldehyde:NAD+ oxidoreductase Tyrosine metabolism EC:1.2.1.5
   Water + Nicotinamide adenine dinucleotide + (4-hydroxy-3-methoxyphenyl)acetaldehyde <=> 2 proton + Nicotinamide adenine dinucleotide - reduced + Homovanillate  (mitochondrion)
   Genes: FASN
   Evidence: PMID 17379813, 18621017

67. 3-Methoxy-4-hydroxyphenylacetaldehyde:NADP+ oxidoreductase Tyrosine metabolism EC:1.2.1.5
   Water + Nicotinamide adenine dinucleotide phosphate + (4-hydroxy-3-methoxyphenyl)acetaldehyde => 2 proton + Nicotinamide adenine dinucleotide phosphate - reduced + Homovanillate  (mitochondrion)
   Genes: (ACAD8) or (ACAD9) or (ACADVL)
   Evidence: PMID 1898068

68. 3-Methoxy-4-hydroxyphenylglycolaldehyde:NAD+ oxidoreductase Tyrosine metabolism EC:1.2.1.5
   Water + Nicotinamide adenine dinucleotide + 3-Methoxy-4-hydroxyphenylglycolaldehyde <=> 2 proton + Nicotinamide adenine dinucleotide - reduced + 3-Methoxy-4-hydroxymandelate  (mitochondrion)
   Genes: (ALPI) or (ALPL) or (ALPP) or (ALPG)
   Evidence: PMID 17379813, 18621017

69. 3-Methoxy-4-hydroxyphenylglycolaldehyde:NADP+ oxidoreductase Tyrosine metabolism EC:1.2.1.5
   Water + Nicotinamide adenine dinucleotide phosphate + 3-Methoxy-4-hydroxyphenylglycolaldehyde => 2 proton + Nicotinamide adenine dinucleotide phosphate - reduced + 3-Methoxy-4-hydroxymandelate  (mitochondrion)
   Genes: GCH1
   Evidence: PMID 17379813, 18621017

70. Uroporphyrinogen I carboxy-lyase Porphyrin and chlorophyll metabolism EC:4.1.1.37
   4 proton + UroporphyrinogenI <=> 4 carbon dioxide + CoproporphyrinogenI  (extracellular space)
   Genes: (EHHADH) or (HADH) or (HADHA) or (HSD17B10) or (HSD17B4)
   Evidence: PMID 17360334

71. Formamidopyrimidine nucleoside triphosphate 7,8-8,9-dihydrolase Folate biosynthesis EC:3.5.4.16
   Water + Formamidopyrimidine nucleoside triphosphate => 5 proton + Formate + 2,5-Diaminopyrimidine nucleoside triphosphate  (cytosol)
   Genes: (EHHADH) or (HADH) or (HADHA) or (HSD17B10) or (HSD17B4)
   Evidence: PMID 10727395 Closed in the default model.

72. 3-Hydroxy-2-methylpropanoyl-CoA hydrolase EC:3.1.2.4
   Water + 3-hydroxy-2-methylpropanoyl-CoA(4-) => proton + Coenzyme A + 3-hydroxy-2-methylpropanoate  (mitochondrion)
   Genes: (ECHS1) or (EHHADH) or (HADHA)
   Evidence: PMID 11580916, 8188708

Subsystem: Unassigned